Organism: Saccharomyces cerevisiae S288C
Source: YMDB

## Proteins
Probable 1-acyl-sn-glycerol-3-phosphate acyltransferase (SLC1, YDL052C, P33333); Glycerol-3-phosphate O-acyltransferase 1 (GPT1, YBL011W, P32784); Glycerol-3-phosphate O-acyltransferase 2 (GPT2, YKR067W, P36148); Lysophospholipid acyltransferase (ALE1, YOR175C, Q08548); CDP-diacylglycerol--glycerol-3-phosphate 3-phosphatidyltransferase (PGS1, YCL004W, P25578); Phosphatidate cytidylyltransferase (CDS1, YBR029C, P38221); Cardiolipin synthase (CRD1, YDL142C, Q07560); Lipase 5 (TGL5, YOR081C, Q12043); Lipase 4 (TGL4, YKR089C, P36165); Phosphatidylglycerophosphatase GEP4, mitochondrial (GEP4, YHR100C, P38812); Taz1p (N1NWI7); Cld1p (N1P9W4); Mitochondrial distribution and morphology protein 35 (MDM35, YKL053C-A, O60200); Mitochondrial distribution and morphology protein 10 (MDM10, YAL010C, P18409); Maintenance of mitochondrial morphology protein 1 (MMM1, YLL006W, P41800); Mitochondrial distribution and morphology protein 34 (MDM34, YGL219C, P53083); Phosphatidate cytidylyltransferase, mitochondrial (TAM41, YGR046W, P53230); Protein UPS1, mitochondrial (UPS1, YLR193C, Q05776); Lysophosphatidic acid:oleoyl-CoA acyltransferase 1 (LOA1, YPR139C, Q06508); Mitochondrial distribution and morphology protein 12 (MDM12, YOL009C, Q92328)

## Metabolites
Coenzyme A; Glycerol 3-phosphate; Pyrophosphate; LPA(16:0/0:0); Cytidine triphosphate; Palmityl-CoA; Dihydroxyacetone phosphate; Cytidine monophosphate; NADPH; NADP; hexadec-2-enoyl-CoA; palmitoyl-CoA; hydron; water; phosphate; PA(16:0/16:1(9Z)); CL(10:0/14:1(9Z)/15:1(11Z)/27:1(9Z)); 1-MLCL(0:0/16:0/16:0/16:0); 2-MLCL(16:0/16:0/16:0/0:0); CDP-DG(10:0/14:1(9Z)); CDP-DG(15:1(11Z)/27:1(9Z)); PA(10:0/14:1(9Z)); PGP(16:0/16:0); PG(16:0/16:0); Glycerone phosphate

## Reactions of these enzymes among the pathway's metabolites
1. PA(10:0/14:1(9Z)) + Hydrogen Ion + Cytidine triphosphate => Pyrophosphate + CDP-DG(10:0/14:1(9Z)); enzyme: Phosphatidate cytidylyltransferase (CDS1), Phosphatidate cytidylyltransferase, mitochondrial (TAM41)
2. CDP-DG(10:0/14:1(9Z)) + Glycerol 3-phosphate => PGP(16:0/16:0) + Hydrogen Ion + Cytidine monophosphate; enzyme: CDP-diacylglycerol--glycerol-3-phosphate 3-phosphatidyltransferase (PGS1)
3. PGP(16:0/16:0) + water => phosphate + PG(16:0/16:0); enzyme: Phosphatidylglycerophosphatase GEP4, mitochondrial (GEP4)
4. PG(16:0/16:0) + CDP-DG(15:1(11Z)/27:1(9Z)) => Cytidine monophosphate + Hydrogen Ion + CL(10:0/14:1(9Z)/15:1(11Z)/27:1(9Z)); enzyme: Cardiolipin synthase (CRD1)
5. CL(10:0/14:1(9Z)/15:1(11Z)/27:1(9Z)) => 1-MLCL(0:0/16:0/16:0/16:0); enzyme: Cld1p (N1P9W4)
6. 2-MLCL(16:0/16:0/16:0/0:0) => CL(10:0/14:1(9Z)/15:1(11Z)/27:1(9Z)); enzyme: Taz1p (N1NWI7)

Pathway: Cardiolipin Biosynthesis CL(10:0/14:1(9Z)/15:1(11Z)/27:1(9Z)) (PW004554)